Bacteroides_SEED_model (zimmmermann-kogadeeva-group/GEMsembler): Starch and sucrose metabolism
Organism: an organism or community that the file does not name
23 reactions and 53 genes.
The model file names no subsystems; reactions are grouped by the subsystem or pathway that their identifiers have in BiGG, VMH, KEGG or MetaCyc, so a group may be only a fragment of its pathway.

reaction | equation | compartment | EC | gene rule | PMID
maltose glucohydrolase | H2O + Maltose => 2 D-Glucose | cytosol_0 | 3.2.1.20 | (WP_005825041.1 or WP_005830289.1 or WP_034525436.1 or WP_005824831.1 or WP_005829802.1) or (WP_005824785.1 or WP_005824833.1 or WP_234129821.1 or WP_005830794.1) | -
Amylomaltase (maltotetraose) | Maltose + Maltotetraose <=> D-Glucose + Maltopentaose | cytosol_0 | 2.4.1.25, 2.4.1.8, 3.2.1.20 | WP_005827292.1 | -
cellotriose glucohydrolase | H2O + Cellotriose <=> D-Glucose + CELB | cytosol_0 | 3.2.1.74 | WP_229031906.1 | -
1,4-beta-D-Glucan glucohydrolase | H2O + Cellopentaose <=> D-Glucose + Cellotetraose | cytosol_0 | 3.2.1.74 | WP_229031906.1 | -
D-Glucoside glucohydrolase | H2O + D-Glucoside <=> D-Glucose + ROH | cytosol_0 | 3.2.1.21 | WP_005830440.1 or WP_005831673.1 | -
alpha,alpha-Trehalose:orthophosphate beta-D-glucosyltransferase | Phosphate + TRHL <=> D-Glucose + beta-D-Glucose 1-phosphate | cytosol_0 | 2.4.1.64 | WP_005826334.1 and unknown gene | -
1,4-beta-D-Glucan glucohydrolase | H2O + Celloheptaose <=> D-Glucose + Cellohexaose | cytosol_0 | 3.2.1.74 | WP_229031906.1 | -
Maltose phosphate 1 beta D glucosyltransferase | Phosphate + Maltose <=> D-Glucose + beta-D-Glucose 1-phosphate | cytosol_0 | 2.4.1.8 | unknown gene and WP_005826334.1 | -
Amylomaltase (maltopentaose) | Maltose + Maltopentaose <=> D-Glucose + Maltohexaose | cytosol_0 | 2.4.1.25, 2.4.1.8, 3.2.1.20 | WP_005827292.1 | -
alpha,alpha-Trehalose-6-phosphate phosphoglucohydrolase | H2O + Trehalose 6-phosphate <=> D-Glucose + D-glucose-6-phosphate | cytosol_0 | 3.2.1.122, 3.2.1.93 | WP_008662537.1 | -
Amylomaltase (maltotriose) | Maltose + Amylotriose <=> D-Glucose + Maltotetraose | cytosol_0 | 2.4.1.25, 2.4.1.8, 3.2.1.20 | WP_005827292.1 | -
1,4-beta-D-Glucan glucohydrolase | H2O + Cellotetraose <=> D-Glucose + Cellotriose | cytosol_0 | 3.2.1.74 | WP_229031906.1 | -
Dextrin 6-alpha-D-glucanohydrolase | H2O + Starch <=> D-Glucose + Amylose | cytosol_0 | 3.2.1.33 | WP_005830125.1 or WP_167320996.1 or WP_005824415.1 | -
alpha,alpha-Trehalose glucohydrolase | H2O + TRHL <=> 2 D-Glucose | cytosol_0 | 3.2.1.28 | WP_005830037.1 | -
1,4-beta-D-Glucan glucohydrolase | H2O + Cellohexaose <=> D-Glucose + Cellopentaose | cytosol_0 | 3.2.1.74 | WP_229031906.1 | -
Sucrose 6-phosphate fructohydrolase | H2O + 6-Phosphosucrose <=> D-glucose-6-phosphate + D-Fructose | cytosol_0 | 3.2.1.26 | WP_005826278.1 or (WP_005827008.1 or WP_005827672.1 or WP_005826812.1) | -
beta-D-Glucose 1-phosphate 1,6-phosphomutase | beta-D-Glucose 1-phosphate <=> beta-D-Glucose 6-phosphate | cytosol_0 | 5.4.2.6 | WP_008664065.1 or WP_008664065.1 | -
cellobiose glucohydrolase | H2O + CELB => 2 beta-D-Glucose | cytosol_0 | 3.2.1.21 | (WP_005825856.1 or WP_008665263.1 or WP_005826070.1 or WP_008662605.1 or WP_005824426.1 or WP_034525957.1 or WP_005831660.1 or WP_005824855.1 or WP_034525351.1 or WP_005829665.1 or WP_005826828.1 or WP_005823638.1 or WP_005830586.1 or WP_005829794.1 or WP_005830329.1 or WP_005825849.1 or WP_034525483.1 or WP_005830693.1 or WP_034525378.1 or WP_005824986.1 or WP_005830688.1 or WP_005830686.1) or WP_034525907.1 or (WP_005830440.1 or WP_005831673.1) | -
cellobiose glucohydrolase | H2O + CELB => 2 D-Glucose | cytosol_0 | 3.2.1.21, 3.2.1.74 | (WP_005824986.1 or WP_005830686.1 or WP_005830688.1 or WP_034525378.1 or WP_005830586.1 or WP_005823638.1 or WP_005830329.1 or WP_005829794.1 or WP_005826828.1 or WP_005825849.1 or WP_034525483.1 or WP_005830693.1 or WP_005824426.1 or WP_008662605.1 or WP_005825856.1 or WP_005826070.1 or WP_008665263.1 or WP_005831660.1 or WP_034525957.1 or WP_005824855.1 or WP_005829665.1 or WP_034525351.1) or (WP_005830440.1 or WP_005831673.1) or WP_229031906.1 | -
UDPglucuronate 4-epimerase | UDPglucuronate <=> UDPgalacturonate | cytosol_0 | 5.1.3.6 | WP_009036790.1 | -
Trehalose-6-phosphate phosphohydrolase | H2O + Trehalose 6-phosphate => Phosphate + TRHL | cytosol_0 | 3.1.3.12 | WP_005825504.1 | -
3 phospho D glyceroyl phosphate alpha D glucose 1 phosphate 6 phosphotransferase | H+ + Glucose-1-phosphate + 1,3-Bisphospho-D-glycerate <=> 3-Phosphoglycerate + alpha-D-glucose-1,6-biphosphate | cytosol_0 | 2.7.1.106 | WP_005833813.1 or WP_005827137.1 or WP_005825800.1 | -
GTP:alpha-D-glucose-1-phosphate guanylyltransferase | GTP + Glucose-1-phosphate <=> PPi + GDP-glucose | cytosol_0 | 2.7.7.34 | WP_005829071.1 | -